Valine, leucine and isoleucine degradation in Rhodopseudomonas palustris BisB18
Subsystem of KBase model GCF_000013745.1, a genome-scale metabolic model of Rhodopseudomonas palustris BisB18. It holds 19 reactions and 35 genes.
The model file names no subsystems; reactions are grouped by the subsystem or pathway that their identifiers have in BiGG, VMH, KEGG or MetaCyc, so a group may be only a fragment of its pathway.

reaction | equation | compartment | EC | gene rule | PMID
Propanoyl-CoA:carbon-dioxide ligase (ADP-forming) | ATP + Propionyl-CoA + H2CO3 → ADP + Phosphate + H+ + D-methylmalonyl-CoA | cytosol | 6.4.1.3 | RPC_RS17065 | -
Methylmalonyl-CoA epimerase | L-methylmalonyl-CoA ⇌ D-methylmalonyl-CoA | cytosol | 5.1.99.1 | RPC_RS12115 and RPC_RS14535 | -
(2S,3S)-3-hydroxy-2-methylbutanoyl-CoA:NAD+ oxidoreductase | NAD + 2-methyl-3-hydroxy-butyryl-CoA ⇌ NADH + H+ + 2-Methylacetoacetyl-CoA | cytosol | 1.1.1.178, 1.1.1.35 | RPC_RS03705 and RPC_RS16445 and RPC_RS11120 | -
acetyl-CoA:propanoyl-CoA 2-C-acetyltransferase | Acetyl-CoA + Propionyl-CoA ⇌ CoA + 2-Methylacetoacetyl-CoA | cytosol | 2.3.1.16, 2.3.1.9 | RPC_RS05405 and RPC_RS10960 and RPC_RS04320 and RPC_RS03205 and RPC_RS05290 and RPC_RS03710 and RPC_RS11130 and RPC_RS15555 | -
2-methylpropanoyl-CoA:enzyme N6-(dihydrolipoyl)lysine S-(2-methylpropanoyl)transferase | Dihydrolipoamide + Isobutyryl-CoA ⇌ CoA + S-(2-Methylpropionyl)-dihydrolipoamide | cytosol | 2.3.1.168 | RPC_RS01100 | -
(S)-3-Hydroxy-3-methylglutaryl-CoA hydro-lyase (trans-3-methylglutaconyl-CoA-forming) | HMG-CoA ⇌ H2O + 3-Methylglutaconyl-CoA | cytosol | 4.2.1.18 | RPC_RS16045 | -
3-Methylcrotonoyl-CoA:carbon-dioxide ligase (ADP-forming) | ATP + H2CO3 + Dimethylacryloyl-CoA ⇌ ADP + Phosphate + H+ + 3-Methylglutaconyl-CoA | cytosol | 6.4.1.4 | (RPC_RS13925 and RPC_RS16050) or (RPC_RS16055 and RPC_RS13930) | -
L-Isoleucine:2-oxoglutarate aminotransferase | 2-Oxoglutarate + L-Isoleucine ⇌ L-Glutamate + 3MOP | cytosol | 2.6.1.42 | RPC_RS00685 and RPC_RS06975 | -
L-Valine:2-oxoglutarate aminotransferase | 2-Oxoglutarate + L-Valine ⇌ L-Glutamate + 3-Methyl-2-oxobutanoate | cytosol | 2.6.1.42, 2.6.1.6 | RPC_RS00685 and RPC_RS06975 | -
L-Leucine:2-oxoglutarate aminotransferase | 2-Oxoglutarate + L-Leucine ⇌ L-Glutamate + 4MOP | cytosol | 2.6.1.42, 2.6.1.6, 2.6.1.67 | RPC_RS00685 and RPC_RS06975 | -
(S)-3-Hydroxyisobutyryl-CoA hydro-lyase | H2O + Methacrylyl-CoA ⇌ (S)-3-Hydroxyisobutyryl-CoA | cytosol | 4.2.1.17 | RPC_RS13490 and RPC_RS03185 and RPC_RS08385 and RPC_RS08390 and RPC_RS01735 and RPC_RS11120 and RPC_RS02795 and RPC_RS05805 | -
(S)-3-Hydroxyisobutyryl-CoA hydrolase | H2O + (S)-3-Hydroxyisobutyryl-CoA → CoA + H+ + 3-Hydroxyisobutyrate | cytosol | 3.1.2.4 | RPC_RS15500 | -
(2S,3S)-3-Hydroxy-2-methylbutanoyl-CoA hydro-liase | 2-methyl-3-hydroxy-butyryl-CoA ⇌ H2O + Tiglyl-CoA | cytosol | 4.2.1.17 | (RPC_RS13490 and RPC_RS03185 and RPC_RS08385 and RPC_RS08390 and RPC_RS05805 and RPC_RS11120 and RPC_RS02795 and RPC_RS01735) or RPC_RS03705 | -
Branched-chain acyl-CoA dehydrogenase | FADH2 + Tiglyl-CoA → FAD + H+ + 2-Methylbutyryl-CoA | cytosol | 1.3.99.12 | RPC_RS15505 | -
(S)-2-methylbutanoyl-CoA:enzyme N6-(dihydrolipoyl)lysine S-(2-methylbutanoyl)transferase | Dihydrolipoamide + 2-Methylbutyryl-CoA ⇌ CoA + S-(2-Methylbutanoyl)-dihydrolipoamide-E | cytosol | 2.3.1.168 | RPC_RS01100 | -
3-Methylbutanoyl-CoA:(acceptor) 2,3-oxidoreductase | FADH2 + Dimethylacryloyl-CoA → FAD + H+ + Isovaleryl-CoA | cytosol | 1.3.8.4, 1.3.99.10, 1.3.99.3 | RPC_RS16080 and RPC_RS21315 | -
3-methylbutanoyl-CoA:enzyme N6-(dihydrolipoyl)lysine S-(3-methylbutanoyl)transferase | Dihydrolipoamide + Isovaleryl-CoA ⇌ CoA + S-(3-Methylbutanoyl)-dihydrolipoamide-E | cytosol | 2.3.1.168 | RPC_RS01100 | -
L-Alanine:3-oxopropanoate aminotransferase | L-Alanine + 3-Oxo-2-methylpropanoate ⇌ Pyruvate + L-3-Amino-isobutyrate | cytosol | 2.6.1.18 | RPC_RS04500 | -
(R)-Methylmalonyl-CoA CoA-carbonylmutase | L-methylmalonyl-CoA ⇌ Succinyl-CoA | cytosol | 5.4.99.2 | RPC_RS08805 | -